Thiamine metabolism in Clostridium botulinum A str ATCC 19397
Subsystem of AGORA2 Clostridium botulinum A str ATCC 19397, a genome-scale metabolic model of Clostridium botulinum A str ATCC 19397, version 2.01. It holds 11 reactions and 16 genes.

reaction | equation | compartment | EC | gene rule | PMID
AHMMPS: 4-amino-5-hydroxymethyl-2-methylpyrimidine synthetase | 5-amino-1-(5-phospho-D-ribosyl)imidazole + H2O -> 4-Amino-5-hydroxymethyl-2-methylpyrimidine + glycolaldehyde + 0.5 O2 + phosphate | cytosol | - | g.1488.peg.1184 | -
HMPK1: hydroxymethylpyrimidine kinase (ATP) | 4-Amino-5-hydroxymethyl-2-methylpyrimidine + ATP -> 4-Amino-2-methyl-5-phosphomethylpyrimidine + ADP + H+ | cytosol | 2.7.1.49 | 441770.4.peg.439 or 441770.4.peg.734 | -
PMPK: phosphomethylpyrimidine kinase | 4-Amino-2-methyl-5-phosphomethylpyrimidine + ATP -> 2-Methyl-4-amino-5-hydroxymethylpyrimidine diphosphate + ADP | cytosol | 2.7.4.7 | 441770.6.437_18.peg | -
TMPPP: thiamine-phosphate diphosphorylase | 2-Methyl-4-amino-5-hydroxymethylpyrimidine diphosphate + 4-Methyl-5-(2-phosphoethyl)-thiazole + H+ -> Diphosphate + Thiamin monophosphate | cytosol | 2.5.1.3 | 441770.4.peg.437 | -
TMPPP_1: Thiamine-phosphate diphosphorylase | 2-Methyl-4-amino-5-hydroxymethylpyrimidine diphosphate + 4-Methyl-5-[2-(phosphonooxy)ethyl]-1,3-thiazole-2-carboxylate + 2 H+ <-> CO2 + Diphosphate + Thiamin monophosphate | cytosol | - | 441770.6.435_5.peg | -
AMPMS2: 4-amino-2-methyl-5-phosphomethylpyrimidine synthetase | 5-amino-1-(5-phospho-D-ribosyl)imidazole + H2O + NAD+ -> 4-Amino-2-methyl-5-phosphomethylpyrimidine + 2 Formate + 3 H+ + NADH | cytosol | - | 441770.4.peg.2690 | -
AMPMS3: 4-amino-2-methyl-5-phosphomethylpyrimidine synthetase | 5-amino-1-(5-phospho-D-ribosyl)imidazole + S-Adenosyl-L-methionine -> 4-Amino-2-methyl-5-phosphomethylpyrimidine + carbon monoxide + 5-Deoxyadenosine + Formate + 2 H+ + L-methionine | cytosol | - | 441770.6.2784_16.peg | -
THZPSN: thiazole phosphate synthesis | ATP + L-cysteine + 1-deoxy-D-xylulose 5-phosphate + L-tyrosine -> 4-Hydroxy-benzyl alcohol + 4-Methyl-5-(2-phosphoethyl)-thiazole + L-alanine + AMP + CO2 + H2O + H+ + Diphosphate | cytosol | - | g.1488.peg.2438 or g.1488.peg.2991 or g.1488.peg.360 or g.1488.peg.1745 | -
TMDPK: Thiamin Pyrophosphokinase (Ec 2.7.6.2) | ATP + Thiamin -> AMP + H+ + Thiamine diphosphate | cytosol | 2.7.6.2 | g.1488.peg.1563 | -
TMN: thiaminase | H2O + Thiamin -> 4-Amino-5-hydroxymethyl-2-methylpyrimidine + 4-Methyl-5-(2-hydroxyethyl)-thiazole + H+ | cytosol | 3.5.99.2 | g.1488.peg.1175 | -
HETZK: hydroxyethylthiazole kinase | 4-Methyl-5-(2-hydroxyethyl)-thiazole + ATP -> 4-Methyl-5-(2-phosphoethyl)-thiazole + ADP + H+ | cytosol | 2.7.1.50 | g.1488.peg.1535 or g.1488.peg.2247 | -

Genes: g.1488.peg.1184, 441770.4.peg.2690, 441770.6.2784_16.peg, g.1488.peg.1535, g.1488.peg.2247, 441770.4.peg.439, 441770.4.peg.734, 441770.6.437_18.peg, g.1488.peg.2438, g.1488.peg.2991, g.1488.peg.360, g.1488.peg.1745, g.1488.peg.1563, g.1488.peg.1175, 441770.4.peg.437, 441770.6.435_5.peg